One subsystem of iCN718 strain model 470.773, a genome-scale metabolic model of Acinetobacter baumannii strain 470.773: 17 reactions and 39 genes.

1. 5 carboxymethyl 2 hydroxymuconate delta isomerase, EC 5.3.3.10
   5-Carboxymethyl-2-hydroxymuconate => 5-Carboxy-2-oxohept-3-enedioate  (cytosol)
   Genes: ABAYE1465

2. Maleylacetoacetate isomerase, EC 5.2.1.2
   4 Maleylacetoacetate C8H6O6 => 4 Fumarylacetoacetate C8H6O6  (cytosol)
   Genes: ABAYE0067

3. Fumarylacetoacetase, EC 3.7.1.2
   4 Fumarylacetoacetate C8H6O6 + H2O <=> Acetoacetate + Fumarate + H+  (cytosol)
   Genes: ABAYE0068

4. 3,4-Dihydroxyphenylethyleneglycol NAD+ oxidoreductase, EC 1.1.1.1
   3,4-Dihydroxymandelaldehyde + H+ + Nicotinamide adenine dinucleotide - reduced <=> 3,4-Dihydroxyphenylethyleneglycol + Nicotinamide adenine dinucleotide  (cytosol)
   Genes: ABAYE0763 or ABAYE1463 or ABAYE1522 or ABAYE1861 or p2ABAYE0004 or p3ABAYE0020 or p3ABAYE0024

5. Tyrosine transaminase, EC 2.6.1.1, 2.6.1.5, 2.6.1.57
   2-Oxoglutarate + L-Tyrosine <=> 3-(4-Hydroxyphenyl)pyruvate + L-Glutamate  (cytosol)
   Genes: ABAYE3130 or ABAYE3795 or ABAYE0951

6. 4 Hydroxyphenylpyruvateoxygen oxidoreductase, EC 1.13.11.27
   3-(4-Hydroxyphenyl)pyruvate + O2 => CO2 + Homogentisate  (cytosol)
   Genes: ABAYE0064

7. HGENT
   Homogentisate + Nicotinamide adenine dinucleotide phosphate - reduced + O2 <=> CO2 + Genald + Nicotinamide adenine dinucleotide phosphate  (cytosol)

8. FBFM2
   Nicotinamide adenine dinucleotide - reduced + O2 + Tyramine <=> Dopamine + Nicotinamide adenine dinucleotide  (cytosol)
   Genes: ABAYE0129 or ABAYE0435 or ABAYE2606 or ABAYE2614

9. CAOPT3
   Dopamine + O2 <=> 3,4-Dihydroxyphenylacetaldehyde + Hydrogen peroxide + Ammonium  (cytosol)
   Genes: tynA [ABAYE1710]

10. DPCHR
   2-L-Carboxy-2,3-dihydroindole-5,6-quinone + H+ <=> CO2 + Dopamine  (cytosol)
   Genes: ABAYE1027

11. DHI56
   CO2 + Dopamine <=> Dhi562  (cytosol)

12. FBFM3
   4-Hydroxyphenylacetaldehyde + Nicotinamide adenine dinucleotide phosphate - reduced + O2 <=> S)-4-Hydroxymandelonitrile + Nicotinamide adenine dinucleotide phosphate  (cytosol)
   Genes: ABAYE0129 or ABAYE0435 or ABAYE2606 or ABAYE2614

13. FLAVO2
   H2O + H+ + 3-hydroxyphenylacetate + Nicotinamide adenine dinucleotide - reduced + O2 <=> 3-4-Dihydroxyphenylacetate + Nicotinamide adenine dinucleotide  (cytosol)
   Genes: ABAYE3078

14. 4 hydroxyphenylacetate 3 monooxygenase nadh, EC 1.14.14.9
   4-Hydroxyphenylacetate + H+ + Nicotinamide adenine dinucleotide - reduced + O2 <=> 3-4-Dihydroxyphenylacetate + H2O + Nicotinamide adenine dinucleotide  (cytosol)
   Genes: ABAYE3078

15. CAOPT2
   O2 + Tyramine <=> 4-Hydroxyphenylacetate + Hydrogen peroxide + Ammonium  (cytosol)
   Genes: tynA [ABAYE1710]

16. OMP
   N-methyltyraminium + S-Adenosyl-L-methionine <=> Hordenine + S-Adenosyl-L-homocysteine  (cytosol)
   Genes: ABAYE0624 or ABAYE2481 or ABAYE2566 or ABAYE2771 or ABAYE2871

17. BKCT
   Glycine + 4 Hydroxyphenylacetyl CoA C29H42N7O18P3S <=> Coenzyme A + 4-Hydroxyphenylacetylglycine  (cytosol)
   Genes: ABAYE0497 or ABAYE0625 or ABAYE1513 or ABAYE1675 or ABAYE1715 or ABAYE1811 or ABAYE2153 or ABAYE2367 or ABAYE2457 or ABAYE2483 or ABAYE3572 or ABAYE3588 or ABAYE3697

Genes: ABAYE1465, ABAYE0067, ABAYE0763, ABAYE1463, ABAYE1522, ABAYE1861, p2ABAYE0004, p3ABAYE0020, p3ABAYE0024, ABAYE3078, ABAYE3130, ABAYE3795, ABAYE0951, ABAYE0068, ABAYE0064, ABAYE0129, ABAYE0435, ABAYE2606, ABAYE2614, tynA, ABAYE0624, ABAYE2481, ABAYE2566, ABAYE2771, ABAYE2871, ABAYE0497, ABAYE0625, ABAYE1513, ABAYE1675, ABAYE1715, ABAYE1811, ABAYE2153, ABAYE2367, ABAYE2457, ABAYE2483, ABAYE3572, ABAYE3588, ABAYE3697, ABAYE1027

Subsystem: Tyrosine metabolism